2-Oxocarboxylic acid metabolism - Vibrio aestuarianus 08_114_4T3
KEGG pathway vaes01210
Organism: Vibrio aestuarianus 08_114_4T3 (Prokaryotes > Bacteria > other Gammaproteobacteria > Vibrionales)
The steps and any description are KEGG's general ones. This genome's genes are matched to them by orthology.
Only part of this genome's gene assignments is listed here.
Class: Pathway map

[Ornithine biosynthesis, glutamate => ornithine (module M00028, partly present)]
(1) L-Glutamate => N-Acetyl-L-glutamate. Acetyl-CoA + L-Glutamate <=> CoA + N-Acetyl-L-glutamate (R00259, EC 2.3.1.1). Catalysed by amino-acid N-acetyltransferase: argA (MCL31_10305).
(2) N-Acetyl-L-glutamate => N-Acetyl-L-glutamate 5-phosphate. ATP + N-Acetyl-L-glutamate <=> ADP + N-Acetyl-L-glutamate 5-phosphate (R02649, EC 2.7.2.8). Catalysed by acetylglutamate kinase: argB (MCL31_08475).
(3) N-Acetyl-L-glutamate 5-phosphate => N-Acetyl-L-glutamate 5-semialdehyde. N-Acetyl-L-glutamate 5-semialdehyde + Orthophosphate + NADP+ <=> N-Acetyl-L-glutamate 5-phosphate + NADPH + H+ (R03443, EC 1.2.1.38). Catalysed by N-acetyl-gamma-glutamyl-phosphate reductase: argC (MCL31_08470).
(4) N-Acetyl-L-glutamate 5-semialdehyde => N-Acetylornithine. Reaction R02283.
(5) N-Acetylornithine => L-Ornithine. Reaction R00669 or R02282.

[Further reactions]
- Pyruvate => (S)-2-Acetolactate. (S)-2-Acetolactate + CO2 <=> 2 Pyruvate (R00226, EC 2.2.1.6). Catalysed by acetolactate synthase I/III small subunit: ilvN (MCL31_09345).
- 2-Oxobutanoate => (S)-2-Aceto-2-hydroxybutanoate. Pyruvate + 2-Oxobutanoate <=> (S)-2-Aceto-2-hydroxybutanoate + CO2 (R08648, EC 2.2.1.6). Catalysed by acetolactate synthase I/III small subunit: ilvN.
- Citrate => cis-Aconitate. Citrate <=> cis-Aconitate + H2O (R01325, EC 4.2.1.3). Catalysed by aconitate hydratase 2 / 2-methylisocitrate dehydratase: acnB (MCL31_04195).
- cis-Aconitate => Isocitrate. Isocitrate <=> cis-Aconitate + H2O (R01900, EC 4.2.1.3). Catalysed by aconitate hydratase 2 / 2-methylisocitrate dehydratase: acnB.
- Citrate <=> Isocitrate (R01324, EC 4.2.1.3). Catalysed by aconitate hydratase 2 / 2-methylisocitrate dehydratase: acnB.
- L-Aspartate => 4-Phospho-L-aspartate. ATP + L-Aspartate <=> ADP + 4-Phospho-L-aspartate (R00480, EC 2.7.2.4). Catalysed by aspartate kinase: lysC (MCL31_05430).
- 2-Oxoglutarate => Succinyl-CoA. 2-Oxoglutarate + CoA + NAD+ <=> Succinyl-CoA + CO2 + NADH + H+ (R08549, EC 1.2.1.105). Catalysed by 2-oxoglutarate dehydrogenase E1 component: sucA (MCL31_11540); 2-oxoglutarate dehydrogenase E2 component (dihydrolipoamide succinyltransferase): odhB (MCL31_11545).
- 2-Oxoadipate => Glutaryl-CoA. 2-Oxoadipate + CoA + NAD+ <=> Glutaryl-CoA + CO2 + NADH + H+ (R01933, EC 1.2.1.-). Catalysed by 2-oxoglutarate dehydrogenase E2 component (dihydrolipoamide succinyltransferase): odhB.
- Pyruvate => Acetyl-CoA. Pyruvate + CoA + NAD+ <=> Acetyl-CoA + CO2 + NADH + H+ (R00209, EC 1.2.1.104). Catalysed by pyruvate dehydrogenase E1 component: aceE (MCL31_04290); pyruvate dehydrogenase E2 component (dihydrolipoyllysine-residue acetyltransferase): aceF (MCL31_04285).

[Modules complete in this genome]
- Citrate cycle, second carbon oxidation, 2-oxoglutarate => oxaloacetate (M00011)
